Cardiolipin Biosynthesis CL(i-14:0/i-16:0/21:0/21:0) (PW603490)

Organism: Bos taurus
Category: Metabolic
Propagated by homology from PW463772

Summary
Cardiolipin (CL) is an important component of the inner mitochondrial membrane where it constitutes about 20% of the total lipid composition. It is essential for the optimal function of numerous enzymes that are involved in mitochondrial energy metabolism (Wikipedia). Cardiolipin biosynthesis occurs mainly in the mitochondria, but there also exists an alternative synthesis route for CDP-diacylglycerol that takes place in the endoplasmic reticulum. This second route may supplement this pathway. All membrane-localized enzymes are coloured dark green in the image. First, dihydroxyacetone phosphate (or glycerone phosphate) from glycolysis is used by the cytosolic enzyme glycerol-3-phosphate dehydrogenase [NAD(+)] to synthesize sn-glycerol 3-phosphate. Second, the mitochondrial outer membrane enzyme glycerol-3-phosphate acyltransferase esterifies an acyl-group to the sn-1 position of sn-glycerol 3-phosphate to form 1-acyl-sn-glycerol 3-phosphate (lysophosphatidic acid or LPA). Third, the enzyme 1-acyl-sn-glycerol-3-phosphate acyltransferase converts LPA into phosphatidic acid (PA or 1,2-diacyl-sn-glycerol 3-phosphate) by esterifying an acyl-group to the sn-2 position of the glycerol backbone. PA is then transferred to the inner mitochondrial membrane to continue cardiolipin synthesis. Fourth, magnesium-dependent phosphatidate cytidylyltransferase catalyzes the conversion of PA into CDP-diacylglycerol. Fifth, CDP-diacylglycerol--glycerol-3-phosphate 3-phosphatidyltransferase synthesizes phosphatidylglycerophosphate (PGP). Sixth, phosphatidylglycerophosphatase and protein-tyrosine phosphatase dephosphorylates PGP to form phosphatidylglycerol (PG). Last, cardiolipin synthase catalyzes the synthesis of cardiolipin by transferring a phosphatidyl group from a second CDP-diacylglycerol to PG. It requires a divalent metal cation cofactor.

Proteins
Glycerol-3-phosphate dehydrogenase [NAD(+)], cytoplasmic (GPD1, Q5EA88); Glycerol-3-phosphate dehydrogenase [NAD(+)], cytoplasmic (GPD1, Q2HJE6); Phosphatidate cytidylyltransferase 2 (CDS2, A0JNC1); CDP-diacylglycerol--glycerol-3-phosphate 3-phosphatidyltransferase, mitochondrial (PGS1, Q2KJ28); Glycerol-3-phosphate acyltransferase; 1-Acyl-sn-glycerol-3-phosphate acyltransferase epsilon; Phosphatidylglycerophosphatase and protein-tyrosine phosphatase 1; Cardiolipin synthase

Genes in the diagram
GPAM, AGPAT4, PTPMT1, CRLS1

Metabolites
CDP-DG(i-14:0/i-16:0); Coenzyme A; Cytidine monophosphate; Cytidine triphosphate; Dihydroxyacetone phosphate; Glycerol 3-phosphate; Hydrogen Ion; Isohexadecanoyl-CoA; Isotetradecanoyl-CoA; LysoPA(i-14:0/0:0); NAD; NADH; PA(i-14:0/i-16:0); PG(16:0/16:0); PGP(i-14:0/i-16:0); Phosphate; Pyrophosphate; Water

Reactions among these elements
1. Dihydroxyacetone phosphate + NADH => Glycerol 3-phosphate + NAD; catalysed by Glycerol-3-phosphate dehydrogenase [NAD(+)], cytoplasmic (GPD1)
2. Isotetradecanoyl-CoA + Glycerol 3-phosphate => Coenzyme A + LysoPA(i-14:0/0:0); catalysed by Glycerol-3-phosphate acyltransferase
3. LysoPA(i-14:0/0:0) + Isohexadecanoyl-CoA => PA(i-14:0/i-16:0) + Coenzyme A; catalysed by 1-Acyl-sn-glycerol-3-phosphate acyltransferase epsilon
4. Cytidine triphosphate + PA(i-14:0/i-16:0) => Pyrophosphate + CDP-DG(i-14:0/i-16:0); catalysed by Phosphatidate cytidylyltransferase 2
5. CDP-DG(i-14:0/i-16:0) + Glycerol 3-phosphate => PGP(i-14:0/i-16:0) + Cytidine monophosphate; catalysed by CDP-diacylglycerol--glycerol-3-phosphate 3-phosphatidyltransferase, mitochondrial